Fatty acid biosynthesis in Mycoplasmoides pneumoniae M129
Subsystem of KBase model GCF_000027345.1, a genome-scale metabolic model of Mycoplasmoides pneumoniae M129. It holds 4 reactions.
The model file names no subsystems; reactions are grouped by the subsystem or pathway that their identifiers have in BiGG, VMH, KEGG or MetaCyc, so a group may be only a fragment of its pathway.

1. fatty-acid--CoA ligase (tetradecenoate), peroxisomal
   PPi + AMP + Tetradecenoyl-CoA -> ATP + CoA + tetradecenoate  (cytosol)

2. fatty-acyl-ACP synthase (n-C14:1ACP), mitochondrial
   3 H2O + 3 NADP + CO2 + ACP + Tetradecenoyl-ACP -> 3 NADPH + O2 + 2 H+ + Dodecanoyl-ACP + Malonyl-acyl-carrierprotein-  (cytosol)

3. Myristicoyl-CoA desaturase (n-C14:0CoA -> n-C14:1CoA)
   2 H2O + NADP + Tetradecenoyl-CoA -> NADPH + O2 + 2 H+ + Myristoyl-CoA  (cytosol)

4. FabH, EC 2.3.1.180
   CoA + CO2 + Acetoacetyl-ACP -> Acetyl-CoA + Malonyl-acyl-carrierprotein-  (cytosol)